One subsystem of KBase model GCF_000015725.1, a genome-scale metabolic model of Methylibium petroleiphilum PM1: 3 reactions and 2 genes.
The model file names no subsystems; reactions are grouped by the subsystem or pathway that their identifiers have in BiGG, VMH, KEGG or MetaCyc, so a group may be only a fragment of its pathway.

- L-Alanine ⇌ D-Alanine in the cytosol. alanine racemase (EC 5.1.1.1), encoded by MPE_RS18000.
- 2-Oxoglutarate + D-Alanine ⇌ Pyruvate + D-Glutamate in the cytosol. D-Alanine:2-oxoglutarate aminotransferase (EC 2.6.1.21), encoded by MPE_RS01555.
- ATP + 2 D-Alanine → ADP + Phosphate + H+ + Ala-Ala in the cytosol. D-AlanineD-Alanine ligase (ADP-forming) (EC 6.3.2.4), no gene assigned.

Subsystem: D-Alanine metabolism